Lipopolysaccharide Biosynthesis / Recycling in Treponema denticola ATCC 35405
Subsystem of EMBL GEMs Treponema denticola ATCC 35405, a genome-scale metabolic model of Treponema denticola ATCC 35405. It holds 18 reactions and 1 gene.
The model file names no subsystems; reactions are grouped by the subsystem or pathway that their identifiers have in BiGG, VMH, KEGG or MetaCyc, so a group may be only a fragment of its pathway.

1. 3-deoxy -D-manno-octulosonic -acid 8-phosphate synthase, EC 2.5.1.55
   D-Arabinose 5-phosphate + H2O + Phosphoenolpyruvate → 3-Deoxy-D-manno-octulosonate 8-phosphate + Phosphate  (cytosol)

2. 3-deoxy-manno-octulosonate-8-phosphatase, EC 3.1.3.45
   H2O + 3-Deoxy-D-manno-octulosonate 8-phosphate → 3-Deoxy-D-manno-2-octulosonate + Phosphate  (cytosol)

3. Galactosyltransferase LPS O antigen biosynthesis
   Undecaprenyl phosphate + UDPgalactose → UMP + Undecaprenyl-diphosphate-galactose  (cytosol)

4. Rhamnosyl transferase LPS O antigen biosynthesis
   DTDP-L-rhamnose + Undecaprenyl-diphosphate-galactose → DTDP + H+ + Undecaprenyl-diphosphate-galactose-rhamnose  (cytosol)

5. Mannosyl transferase LPS O antigen biosynthesis
   GDP-D-mannose + Undecaprenyl-diphosphate-galactose-rhamnose → GDP + H+ + Undecaprenyl-diphosphate-galactose-rhamnose-mannose  (cytosol)

6. Abequosyl transferase LPS O antigen biosynthesis
   Undecaprenyl-diphosphate-galactose-rhamnose-mannose + CDP-abequose → CDP + H+ + Undecaprenyl diphosphate galactose-rhamnose-mannose-abequose  (cytosol)

7. UDP-N-acetylglucosamine acyltransferase, EC 2.3.1.129
   (R)-3-Hydroxytetradecanoyl-[acyl-carrier protein] + UDP-N-acetyl-D-glucosamine ⇌ Acyl carrier protein + UDP-3-O-(3-hydroxytetradecanoyl)-N-acetylglucosamine  (cytosol)

8. UDP-3-O-acetylglucosamine deacetylase, EC 3.5.1.108
   H2O + UDP-3-O-(3-hydroxytetradecanoyl)-N-acetylglucosamine → Acetate + UDP-3-O-(3-hydroxytetradecanoyl)-D-glucosamine  (cytosol)

9. UDP-3-O-(3-hydroxymyristoyl)glucosamine acyltransferase, EC 2.3.1.191
   (R)-3-Hydroxytetradecanoyl-[acyl-carrier protein] + UDP-3-O-(3-hydroxytetradecanoyl)-D-glucosamine → Acyl carrier protein + H+ + UDP-2,3-bis(3-hydroxytetradecanoyl)glucosamine  (cytosol)

10. Lipid A disaccaride synthase, EC 2.4.1.182
   2,3-Bis(3-hydroxytetradecanoyl)-beta-D-glucosaminyl 1-phosphate + UDP-2,3-bis(3-hydroxytetradecanoyl)glucosamine → H+ + Lipid A Disaccharide + UDP  (cytosol)

11. Tetraacyldisaccharide 4'kinase, EC 2.7.1.130
   ATP + Lipid A Disaccharide → ADP + H+ + 2,3,2'3'-Tetrakis(beta-hydroxymyristoyl)-D-glucosaminyl-1,6-beta-D-glucosamine 1,4'-bisphosphate  (cytosol)

12. 3-deoxy-D-manno-octulosonic acid transferase, EC 2.4.99.12
   CMP-3-deoxy-D-manno-octulosonate + 2,3,2'3'-Tetrakis(beta-hydroxymyristoyl)-D-glucosaminyl-1,6-beta-D-glucosamine 1,4'-bisphosphate → CMP + H+ + KDO-lipid IV(A)  (cytosol)

13. 3-deoxy-D-manno-octulosonic acid transferase, EC 2.4.99.13
   CMP-3-deoxy-D-manno-octulosonate + KDO-lipid IV(A) → CMP + H+ + KDO(2)-lipid IV(A)  (cytosol)

14. Endotoxin Synthesis (palmitoleoyl ACP)
   Cis-hexadec-9-enoyl-[acyl-carrier protein] (n-C16:1) + KDO(2)-lipid IV(A) → Acyl carrier protein + KDO(2)-lipid IV(A) with palmitoleoyl  (cytosol)

15. Endotoxin Synthesis (myristoyl transferase)
   KDO(2)-lipid IV(A) with palmitoleoyl + Myristoyl-ACP (n-C14:0ACP) → Acyl carrier protein + Cold adapted KDO(2)-lipid (A)  (cytosol)

16. Lipid (cold) A transport via ABC system (periplasm)
   ATP [cytosol] + H2O [cytosol] + Cold adapted KDO(2)-lipid (A) [cytosol] → ADP [cytosol] + H+ [cytosol] + Phosphate [cytosol] + Cold adapted KDO(2)-lipid (A) [periplasm]
   Genes: NP_972864.1

17. Cold lipid A transport via vector (periplasm to extracellular)
   Cold adapted KDO(2)-lipid (A) [periplasm] → Cold adapted KDO(2)-lipid (A) [extracellular space]

18. UDP-sugar hydrolase, EC 3.6.1.54
   H2O + UDP-2,3-bis(3-hydroxytetradecanoyl)glucosamine → 2 H+ + 2,3-Bis(3-hydroxytetradecanoyl)-beta-D-glucosaminyl 1-phosphate + UMP  (cytosol)